SRR9220546.asm1 (Gibbons-Lab/2021_microbiome_course_data): Cell Envelope Biosynthesis
Organism: an organism or community that the file does not name
40 reactions and 26 genes.
The model file names no subsystems; reactions are grouped by the subsystem or pathway that their identifiers have in BiGG, VMH, KEGG or MetaCyc, so a group may be only a fragment of its pathway.

1. 3-hydroxyacyl-[acyl-carrier-protein] dehydratase (n-C8:0), EC 2.3.1.-, 2.3.1.85, 2.3.1.86, 4.2.1.58, 4.2.1.59, 4.2.1.61
   (R)-3-Hydroxyoctanoyl-[acyl-carrier protein] → H2O + Trans-Oct-2-enoyl-[acyl-carrier protein]  (cytosol)
   Genes: k141_120_40
   KEGG R04537; MetaNetX MNXR94888

2. Enoyl-[acyl-carrier-protein] reductase (NADH) (n-C8:0), EC 2.3.1.-
   H+ + Nicotinamide adenine dinucleotide - reduced + Trans-Oct-2-enoyl-[acyl-carrier protein] → Nicotinamide adenine dinucleotide + Octanoyl-ACP (n-C8:0ACP)  (cytosol)
   Genes: k141_90_28
   MetaNetX MNXR97867

3. Fatty-acyl-ACP hydrolase, EC 3.1.2.21
   H2O + Octanoyl-ACP (n-C8:0ACP) → Acyl carrier protein + H+ + Octanoate (n-C8:0)  (cytosol)
   MetaNetX MNXR99125

4. Acyl-[acyl-carrier-protein] synthetase  (n-C14:1), EC 6.2.1.20
   Acyl carrier protein + ATP + Tetradecenoate (n-C14:1) → AMP + Diphosphate + Cis-tetradec-7-enoyl-[acyl-carrier protein] (n-C14:1)  (cytosol)
   Genes: k141_222_40
   MetaNetX MNXR95141

5. Fatty-acyl-ACP hydrolase, EC 3.1.2.14
   H2O + Cis-tetradec-7-enoyl-[acyl-carrier protein] (n-C14:1) → Acyl carrier protein + H+ + Tetradecenoate (n-C14:1)  (cytosol)
   Genes: k141_169_56
   MetaNetX MNXR99093

6. Acyl-[acyl-carrier-protein] synthetase  (n-C16:1)
   Acyl carrier protein + ATP + Hexadecenoate (n-C16:1) → AMP + Cis-hexadec-9-enoyl-[acyl-carrier protein] (n-C16:1) + Diphosphate  (cytosol)
   Genes: k141_222_40
   MetaNetX MNXR95143

7. Fatty-acyl-ACP hydrolase, EC 3.1.2.14
   H2O + Cis-hexadec-9-enoyl-[acyl-carrier protein] (n-C16:1) → Acyl carrier protein + H+ + Hexadecenoate (n-C16:1)  (cytosol)
   Genes: k141_169_56
   MetaNetX MNXR99103

8. Acyl-[acyl-carrier-protein] synthetase  (n-C12:0), EC 6.2.1.
   Acyl carrier protein + ATP + Dodecanoate (n-C12:0) → AMP + Dodecanoyl-ACP (n-C12:0ACP) + Diphosphate  (cytosol)
   Genes: k141_222_40
   MetaNetX MNXR95146

9. Fatty-acyl-ACP hydrolase, EC 3.1.2.21
   Dodecanoyl-ACP (n-C12:0ACP) + H2O → Acyl carrier protein + Dodecanoate (n-C12:0) + H+  (cytosol)
   Genes: k141_169_56
   MetaNetX MNXR99087

10. Acyl-[acyl-carrier-protein] synthetase  (n-C8:0), EC 6.2.1.
   Acyl carrier protein + ATP + Octanoate (n-C8:0) → AMP + Octanoyl-ACP (n-C8:0ACP) + Diphosphate  (cytosol)
   Genes: k141_222_40
   MetaNetX MNXR95148

11. Enoyl-[acyl-carrier-protein] reductase (NADPH) (n-C8:0), EC 2.3.1.86
   H+ + Nicotinamide adenine dinucleotide phosphate - reduced + Trans-Oct-2-enoyl-[acyl-carrier protein] → Nicotinamide adenine dinucleotide phosphate + Octanoyl-ACP (n-C8:0ACP)  (cytosol)
   Genes: k141_90_28
   MetaNetX MNXR97868

12. D-alanine-D-alanine ligase (reversible), EC 6.3.2.4
   2 D-Alanine + ATP ⇌ ADP + D-Alanyl-D-alanine + H+ + Phosphate  (cytosol)
   Genes: k141_76_55
   Rhea 11224, 11225; KEGG R01150; MetaNetX MNXR95678

13. UDP-N-acetylmuramoyl-L-alanyl-D-glutamyl-meso-2,6-diaminopimeloyl-D-alanyl-D-alanine synthetase, EC 6.3.2.10
   D-Alanyl-D-alanine + ATP + UDP-N-acetylmuramoyl-L-alanyl-D-gamma-glutamyl-meso-2,6-diaminopimelate → ADP + H+ + Phosphate + UDP-N-acetylmuramoyl-L-alanyl-D-glutamyl-meso-2,6-diaminopimeloyl-D-alanyl-D-alanine  (cytosol)
   Genes: k141_76_56
   MetaNetX MNXR105094

14. Phospho-N-acetylmuramoyl-pentapeptide-transferase (meso-2,6-diaminopimelate), EC 2.7.8.13
   Undecaprenyl phosphate + UDP-N-acetylmuramoyl-L-alanyl-D-glutamyl-meso-2,6-diaminopimeloyl-D-alanyl-D-alanine → Undecaprenyl-diphospho-N-acetylmuramoyl-L-alanyl-D-glutamyl-meso-2,6-diaminopimeloyl-D-alanyl-D-alanine + UMP  (cytosol)
   Genes: k141_145_47
   MetaNetX MNXR102373

15. UDP-N-acetylglucosamine-N-acetylmuramyl-(pentapeptide)pyrophosphoryl-undecaprenol N-acetylglucosamine transferase, EC 2.4.1.227
   UDP-N-acetyl-D-glucosamine + Undecaprenyl-diphospho-N-acetylmuramoyl-L-alanyl-D-glutamyl-meso-2,6-diaminopimeloyl-D-alanyl-D-alanine → H+ + Undecaprenyl-diphospho-N-acetylmuramoyl-(N-acetylglucosamine)-L-ala-D-glu-meso-2,6-diaminopimeloyl-D-ala-D-ala + UDP  (cytosol)
   Genes: k141_145_49
   Rhea 31227, 31228; KEGG R05032, R06174; MetaNetX MNXR139325

16. Fatty-acid-CoA thioesterase (dodecanoate), EC 3.1.2.2
   Dodecanoyl-CoA (n-C12:0CoA) + H2O → Coenzyme A + Dodecanoate (n-C12:0) + H+  (cytosol)
   MetaNetX MNXR99128

17. Fatty-acid-CoA thioesterase (tetradecanoate), EC 3.1.2.2
   H2O + Tetradecanoyl-CoA (n-C14:0CoA) → Coenzyme A + H+ + Tetradecanoate (n-C14:0)  (cytosol)
   MetaNetX MNXR99129

18. Fatty-acid-CoA thioesterase (hexadecanoate), EC 3.1.2.2, 3.1.2.22
   H2O + Palmitoyl-CoA (n-C16:0CoA) → Coenzyme A + H+ + Hexadecanoate (n-C16:0)  (cytosol)
   Rhea 16645, 16646; KEGG R01274; MetaNetX MNXR99131

19. Fatty-acid-CoA thioesterase (octadecanoate), EC 3.1.2.2
   H2O + Stearoyl-CoA (n-C18:0CoA) → Coenzyme A + H+ + Octadecanoate (n-C18:0)  (cytosol)
   Rhea 30139, 30140; KEGG R08174; MetaNetX MNXR99133

20. Fatty-acid-CoA thioesterase (octadecenoate)
   H2O + Octadecenoyl-CoA (n-C18:1CoA) → Coenzyme A + H+ + Octadecenoate (n-C18:1)  (cytosol)
   MetaNetX MNXR99134

21. Fatty-acid-CoA ligase (tetradecenoate transport via vectoral Co-A coupling)
   ATP [cytosol] + Coenzyme A [cytosol] + H+ [periplasm] + Tetradecenoate (n-C14:1) [periplasm] → AMP [cytosol] + H+ [cytosol] + Diphosphate [cytosol] + Tetradecenoyl-CoA (n-C14:1CoA) [cytosol]
   MetaNetX MNXR99149

22. Fatty-acid-CoA thioesterase (tetradecenoate)
   H2O + Tetradecenoyl-CoA (n-C14:1CoA) → Coenzyme A + H+ + Tetradecenoate (n-C14:1)  (cytosol)
   MetaNetX MNXR99130

23. Fatty-acid-CoA ligase (hexadecenoate transport via vectoral Co-A coupling)
   ATP [cytosol] + Coenzyme A [cytosol] + H+ [periplasm] + Hexadecenoate (n-C16:1) [periplasm] → AMP [cytosol] + H+ [cytosol] + Hexadecenoyl-CoA (n-C16:1CoA) [cytosol] + Diphosphate [cytosol]
   MetaNetX MNXR99158

24. Fatty-acid-CoA thioesterase (hexadecenoate)
   H2O + Hexadecenoyl-CoA (n-C16:1CoA) → Coenzyme A + H+ + Hexadecenoate (n-C16:1)  (cytosol)
   MetaNetX MNXR99132

25. Glucosamine-1-phosphate N-acetyltransferase, EC 2.3.1.157, 2.3.1.4
   Acetyl-CoA + D-Glucosamine 1-phosphate → N-Acetyl-D-glucosamine 1-phosphate + Coenzyme A + H+  (cytosol)
   Genes: k141_63_25
   MetaNetX MNXR99841

26. UDP-N-acetylglucosamine diphosphorylase, EC 2.7.7.23
   N-Acetyl-D-glucosamine 1-phosphate + H+ + UTP → Diphosphate + UDP-N-acetyl-D-glucosamine  (cytosol)
   Genes: k141_63_25
   MetaNetX MNXR105033

27. UDP-N-acetylglucosamine 1-carboxyvinyltransferase, EC 2.5.1.7
   Phosphoenolpyruvate + UDP-N-acetyl-D-glucosamine → Phosphate + UDP-N-acetyl-3-O-(1-carboxyvinyl)-D-glucosamine  (cytosol)
   Genes: k141_180_2 or k141_64_11
   Rhea 18681, 18682; KEGG R00660; MetaNetX MNXR105032

28. UDP-N-acetylenolpyruvoylglucosamine reductase, EC 1.3.1.98
   H+ + Nicotinamide adenine dinucleotide phosphate - reduced + UDP-N-acetyl-3-O-(1-carboxyvinyl)-D-glucosamine → Nicotinamide adenine dinucleotide phosphate + UDP-N-acetylmuramate  (cytosol)
   Genes: k141_114_13
   Rhea 12248, 12249; KEGG R03192; MetaNetX MNXR141027

29. UDP-N-acetylmuramoyl-L-alanine synthetase, EC 6.3.2.8
   L-Alanine + ATP + UDP-N-acetylmuramate → ADP + H+ + Phosphate + UDP-N-acetylmuramoyl-L-alanine  (cytosol)
   Genes: k141_135_42
   Rhea 23372, 23373; KEGG R03193; MetaNetX MNXR141024

30. UDP-N-acetylmuramoyl-L-alanyl-D-glutamate synthetase, EC 6.3.2.9
   ATP + D-Glutamate + UDP-N-acetylmuramoyl-L-alanine → ADP + H+ + Phosphate + UDP-N-acetylmuramoyl-L-alanyl-D-glutamate  (cytosol)
   Genes: k141_145_48
   Rhea 16429, 16430; KEGG R02783; MetaNetX MNXR105038

31. UDP-N-acetylmuramoyl-L-alanyl-D-glutamyl-meso-2,6-diaminopimelate synthetase, EC 6.3.2.13
   Meso-2,6-Diaminoheptanedioate + ATP + UDP-N-acetylmuramoyl-L-alanyl-D-glutamate → ADP + H+ + Phosphate + UDP-N-acetylmuramoyl-L-alanyl-D-gamma-glutamyl-meso-2,6-diaminopimelate  (cytosol)
   Genes: k141_145_48 or k141_26_43 or k141_76_56
   MetaNetX MNXR105013

32. UTP-glucose-1-phosphate uridylyltransferase (irreversible), EC 2.7.7.64, 2.7.7.9
   D-Glucose 1-phosphate + H+ + UTP → Diphosphate + UDPglucose  (cytosol)
   Genes: k141_180_35 or k141_187_50 or k141_88_17 or (k141_180_35 and k141_88_17)
   Rhea 19889, 19890; KEGG R00289; MetaNetX MNXR143121

33. Glutamine-fructose-6-phosphate transaminase, EC 2.6.1.16
   D-Fructose 6-phosphate + L-Glutamine → D-Glucosamine 6-phosphate + L-Glutamate  (cytosol)
   Genes: k141_103_13 or k141_74_2
   MetaNetX MNXR100107

34. Phosphoglucosamine mutase, EC 5.4.2.10
   D-Glucosamine 1-phosphate ⇌ D-Glucosamine 6-phosphate  (cytosol)
   Genes: k141_4_4 or k141_70_30
   Rhea 23424, 23425; KEGG R02060; MetaNetX MNXR102526

35. Glutamate racemase, EC 5.1.1.3
   D-Glutamate ⇌ L-Glutamate  (cytosol)
   Genes: k141_90_22
   Rhea 12813, 12814; KEGG R00260; MetaNetX MNXR100288

36. Myo-inositol 1-phosphatase, EC 3.1.3.25
   H2O + 1D-myo-Inositol 1-phosphate → Myo-Inositol + Phosphate  (cytosol)
   Genes: k141_84_50
   Rhea 27670, 27671; KEGG R01185; MetaNetX MNXR101570

37. Undecaprenyl-diphosphatase
   H2O + Undecaprenyl diphosphate → H+ + Phosphate + Undecaprenyl phosphate  (cytosol)
   Genes: k141_115_11 or k141_84_26
   Rhea 17069, 17070; MetaNetX MNXR105042

38. Undecaprenyl-diphosphatase (periplasm)
   H2O + Undecaprenyl diphosphate → H+ + Phosphate + Undecaprenyl phosphate  (extracellular space)
   Genes: k141_84_26
   Rhea 17069, 17070; MetaNetX MNXR105042

39. GDP-mannose phyrophosphatase, EC 3.6.1.-, 3.6.1.21
   GDP-D-mannose + H2O → GMP + 2 H+ + D-Mannose 1-phosphate  (cytosol)
   Rhea 27978, 27979; KEGG R00881; MetaNetX MNXR100092

40. Mannose-1-phosphate guanylyltransferase (GDP), EC 2.7.7.22
   GDP + H+ + D-Mannose 1-phosphate → GDP-D-mannose + Phosphate  (cytosol)
   Genes: k141_187_50
   Rhea 12905, 12906; KEGG R00883; MetaNetX MNXR101376

Genes: k141_120_40, k141_222_40, k141_76_55, k141_90_28, k141_169_56, k141_63_25, k141_180_35, k141_187_50, k141_88_17, k141_103_13, k141_74_2, k141_90_22, k141_84_50, k141_145_47, k141_4_4, k141_70_30, k141_145_48, k141_26_43, k141_76_56, k141_180_2, k141_64_11, k141_145_49, k141_135_42, k141_114_13, k141_115_11, k141_84_26